Model Exported from COBRA Toolbox (27410/group-assingment-team-10): genome-scale metabolic model of Yarrowia lipolytica CLIB122
File iMK735_corr_het.xml in the GitHub repository 27410/group-assingment-team-10.

The model has 1352 reactions, 1120 metabolites and 735 genes. Metabolites by compartment: cytoplasm 613, mitochondrion 216, extracellular 134, peroxisome 83, nucleus 34, Golgi 16, endoplasmic_reticulum 14, vacuole 10.

Subsystems (reactions, genes):
- Exchange: 121, 23
- Transport Extracellular: 116, 95
- Transport Mitochondrial: 100, 11
- Nucleotide Salvage Pathway: 74, 22
- Fatty Acid Biosynthesis: 67, 22
- Tyrosine Tryptophan and Phenylalanine Metabolism: 55, 37
- Purine and Pyrimidine Biosynthesis: 52, 35
- G group1: 50, 0
- Fatty Acid Degradation: 42, 12
- Transport Peroxisomal: 41, 6
- Arginine and Proline Metabolism: 38, 29
- Phospholipid Biosynthesis: 35, 25
- Sphingolipid Metabolism: 31, 9
- Folate Metabolism: 29, 16
- Sterol Biosynthesis: 29, 22
- Valine Leucine and Isoleucine Metabolism: 24, 12
- GlycolysisGluconeogenesis: 24, 20
- Transport Nuclear: 23, 0
- Glycine and Serine Metabolism: 20, 16
- Threonine and Lysine Metabolism: 19, 16
- NAD Biosynthesis: 19, 8
- Alternate Carbon Metabolism: 17, 23
- Oxidative Phosphorylation: 17, 95
- Methionine Metabolism: 16, 13
- Histidine Metabolism: 16, 16
- Alanine and Aspartate Metabolism: 15, 13
- Pantothenate and CoA Biosynthesis: 15, 10
- Other Amino Acid Metabolism: 14, 17
- Glutamate metabolism: 14, 17
- Citric Acid Cycle: 14, 18
- Thiamine Metabolism: 14, 10
- Galactose metabolism: 13, 5
- Pentose Phosphate Pathway: 13, 12
- Riboflavin Metabolism: 12, 12
- Glycerolipid Metabolism: 11, 21
- Transport Endoplasmic Reticular: 10, 0
- Quinone Biosynthesis: 10, 17
- Pyruvate Metabolism: 9, 7
- Cysteine Metabolism: 9, 9
- Porphyrin and Chlorophyll Metabolism: 9, 9
- Pyridoxine Metabolism: 9, 3
- Alcane catabolism: 9, 10
- Reactions with no subsystem: 8, 0
- Anaplerotic reactions: 8, 7
- Glutamine Metabolism: 7, 8
- Transport Vacuolar: 7, 0
- Glycoprotein Metabolism: 7, 7
- biomass: 7, 0
- Fructose and Mannose Metabolism: 5, 7
- Exchange and demand reactions: 5, 0
- Transport Golgi Apparatus: 4, 0
- Nitrogen Metabolism: 3, 3
- Arabinose Metabolism: 3, 3
- Xylose Metabolism: 3, 3
- Starch and Sucrose Metabolism: 2, 1
- Asparagine metabolism: 2, 2
- Methane Metabolism: 2, 9
- Aminosugar Metabolism: 1, 1
- Glucosamine Metabolism: 1, 1
- Mannitol Metabolism: 1, 0
- Transport peroxisomal: 1, 0

Biomass reaction biomass yarrowia 0.4% bal YL: 1.1348 1 3 beta D Glucan + 0.4588 L_Alanine + 0.046 AMP + 0.1607 L_Arginine + 0.1017 L_Asparagine + 0.2975 L_Aspartate + 17.05 ATP + 0.0447 CMP + 0.0066 L_Cysteine + 0.0036 dAMP + 0.0024 dCMP + 0.0024 dGMP + 0.0036 dTMP + 0.0007 Ergosterol + 0.1054 L_Glutamine + 0.3018 L_Glutamate + 0.2904 Glycine + 0.5185 Glycogen + 0.046 GMP + 17.05 H2O + 0.0663 L_Histidine + 0.1927 L_Isoleucine + 0.2964 L_Leucine + 0.2862 L_Lysine + 0.8079 Mannan + 0.0507 L_Methionine + 6e-06 Phosphatidate yeast specific + 6e-05 Phosphatidylcholine yeast specific + 4.5e-05 phosphatidylethanolamine yeast specific + 0.1339 L_Phenylalanine + 0.1647 L_Proline + 1.7e-05 phosphatidylserine yeast specific + 5.3e-05 phosphatidyl 1D myo inositol yeast specific + 0.1854 L_Serine + 0.02 Sulfate + 0.1914 L_Threonine + 0.0234 Trehalose + 6.6e-05 triglyceride yeast specific + 0.0284 L_Tryptophan + 0.102 L_Tyrosine + 0.0599 UMP + 0.2646 L_Valine + 0.0015 zymosterol => 17.05 ADP + 17.05 H + 17.05 Phosphate

Biomass reaction biomass yarrowia 1.3% bal YL: 1.16963 1 3 beta D Glucan + 0.47277 L_Alanine + 0.0474 AMP + 0.16559 L_Arginine + 0.1048 L_Asparagine + 0.30656 L_Aspartate + 17.05 ATP + 0.04606 CMP + 0.0068 L_Cysteine + 0.00371 dAMP + 0.00247 dCMP + 0.00247 dGMP + 0.00371 dTMP + 0.00072 Ergosterol + 0.10861 L_Glutamine + 0.31099 L_Glutamate + 0.29924 Glycine + 0.53429 Glycogen + 0.0474 GMP + 17.05 H2O + 0.06832 L_Histidine + 0.19857 L_Isoleucine + 0.30543 L_Leucine + 0.29492 L_Lysine + 0.8325 Mannan + 0.05224 L_Methionine + 1e-05 Phosphatidate yeast specific + 6e-05 Phosphatidylcholine yeast specific + 5e-05 phosphatidylethanolamine yeast specific + 0.13798 L_Phenylalanine + 0.16972 L_Proline + 2e-05 phosphatidylserine yeast specific + 5e-05 phosphatidyl 1D myo inositol yeast specific + 0.19105 L_Serine + 0.02061 Sulfate + 0.19723 L_Threonine + 0.02441 Trehalose + 0.00016 triglyceride yeast specific + 0.02926 L_Tryptophan + 0.10511 L_Tyrosine + 0.06172 UMP + 0.27266 L_Valine + 0.00155 zymosterol => 17.05 ADP + 17.05 H + 17.05 Phosphate